Pathway: Glycolysis / Gluconeogenesis - Halomonas sp. M1
KEGG pathway hamz00010
Organism: Halomonas sp. M1 (Prokaryotes > Bacteria > other Gammaproteobacteria > Halomonas)
Projected from a reference pathway through KEGG orthologs, so not all of it need apply to this organism.
Only part of this genome's gene assignments is listed here.
Class: Metabolism > Carbohydrate metabolism

[Glycolysis (Embden-Meyerhof pathway), glucose => pyruvate (module M00001, complete in this genome)]
1. alpha-D-Glucose => alpha-D-Glucose 6-phosphate. ATP + alpha-D-Glucose <=> ADP + alpha-D-Glucose 6-phosphate (R01786, EC 2.7.1.2). Catalysed by glucokinase: glk (P8S55_00435).
2. alpha-D-Glucose 6-phosphate <=> D-Fructose 6-phosphate (R13199, EC 5.3.1.9). Catalysed by glucose-6-phosphate isomerase: pgi (P8S55_00335), pgi (P8S55_04455), pgi (P8S55_04900).
3. D-Fructose 6-phosphate => D-Fructose 1,6-bisphosphate. Reaction R00756 or R05805.
4. D-Fructose 1,6-bisphosphate <=> Glycerone phosphate + D-Glyceraldehyde 3-phosphate (R01068, EC 4.1.2.13). Catalysed by fructose-bisphosphate aldolase, class II: fba (P8S55_11590).
5. Glycerone phosphate <=> D-Glyceraldehyde 3-phosphate. D-Glyceraldehyde 3-phosphate <=> Glycerone phosphate (R01015, EC 5.3.1.1). Catalysed by triosephosphate isomerase (TIM): tpiA (P8S55_13030).
6. D-Glyceraldehyde 3-phosphate <=> 3-Phospho-D-glyceroyl phosphate. D-Glyceraldehyde 3-phosphate + Orthophosphate + NAD+ <=> 3-Phospho-D-glyceroyl phosphate + NADH + H+ (R01061, EC 1.2.1.12). Catalysed by glyceraldehyde 3-phosphate dehydrogenase (phosphorylating): P8S55_00855.
7. 3-Phospho-D-glyceroyl phosphate <=> 3-Phospho-D-glycerate. Reaction R01512.
8. 3-Phospho-D-glycerate <=> 2-Phospho-D-glycerate. 2-Phospho-D-glycerate <=> 3-Phospho-D-glycerate (R01518, EC 5.4.2.12). Catalysed by 2,3-bisphosphoglycerate-independent phosphoglycerate mutase: gpmI (P8S55_11500).
9. 2-Phospho-D-glycerate <=> Phosphoenolpyruvate. 2-Phospho-D-glycerate <=> Phosphoenolpyruvate + H2O (R00658, EC 4.2.1.11). Catalysed by enolase 1/2/3: eno (P8S55_09350), eno (P8S55_14930).
10. Phosphoenolpyruvate => Pyruvate. ATP + Pyruvate <=> ADP + Phosphoenolpyruvate (R00200, EC 2.7.1.40). Catalysed by pyruvate kinase: pyk (P8S55_00365), pyk (P8S55_07520), pyk (P8S55_09360).

[Pyruvate oxidation, pyruvate => acetyl-CoA (module M00307, complete in this genome)]
1. Pyruvate + Thiamin diphosphate => 2-(alpha-Hydroxyethyl)thiamine diphosphate. Pyruvate + Thiamin diphosphate <=> 2-(alpha-Hydroxyethyl)thiamine diphosphate + CO2 (R00014, EC 1.2.4.1). Catalysed by pyruvate dehydrogenase E1 component: aceE (P8S55_07740), aceE (P8S55_09340).
2. 2-(alpha-Hydroxyethyl)thiamine diphosphate + Enzyme N6-(lipoyl)lysine <=> [Dihydrolipoyllysine-residue acetyltransferase] S-acetyldihydrolipoyllysine + Thiamin diphosphate (R03270, EC 1.2.4.1). Catalysed by pyruvate dehydrogenase E1 component: aceE.
3. [Dihydrolipoyllysine-residue acetyltransferase] S-acetyldihydrolipoyllysine <=> Acetyl-CoA + Enzyme N6-(dihydrolipoyl)lysine. Acetyl-CoA + Enzyme N6-(dihydrolipoyl)lysine <=> CoA + [Dihydrolipoyllysine-residue acetyltransferase] S-acetyldihydrolipoyllysine (R02569, EC 2.3.1.12). Catalysed by pyruvate dehydrogenase E2 component (dihydrolipoyllysine-residue acetyltransferase): aceF (P8S55_07735), aceF (P8S55_09345).
  Alternative to steps 1-3: Pyruvate => Acetyl-CoA. Pyruvate + CoA + NAD+ <=> Acetyl-CoA + CO2 + NADH + H+ (R00209, EC 1.2.1.104). Catalysed by pyruvate dehydrogenase E1 component: aceE; dihydrolipoyl dehydrogenase: P8S55_09750; pyruvate dehydrogenase E2 component (dihydrolipoyllysine-residue acetyltransferase): aceF.
4. Enzyme N6-(dihydrolipoyl)lysine <=> Enzyme N6-(lipoyl)lysine. Enzyme N6-(dihydrolipoyl)lysine + NAD+ <=> Enzyme N6-(lipoyl)lysine + NADH + H+ (R07618, EC 1.8.1.4). Catalysed by dihydrolipoyl dehydrogenase: P8S55_09750.

[Further reactions]
  beta-D-Glucose => beta-D-Glucose 6-phosphate. ATP + beta-D-Glucose <=> ADP + beta-D-Glucose 6-phosphate (R01600, EC 2.7.1.2). Catalysed by glucokinase: glk.
  alpha-D-Glucose 6-phosphate <=> beta-D-Glucose 6-phosphate (R02739, EC 5.3.1.9). Catalysed by glucose-6-phosphate isomerase: pgi.
  alpha-D-Glucose 6-phosphate <=> beta-D-Fructose 6-phosphate (R02740, EC 5.3.1.9). Catalysed by glucose-6-phosphate isomerase: pgi.
  Acetate => Acetyl-CoA. ATP + Acetate + CoA <=> AMP + Diphosphate + Acetyl-CoA (R00235, EC 6.2.1.1). Catalysed by acetyl-CoA synthetase: acs (P8S55_07700).
  Ethanol <=> Acetaldehyde. Ethanol + NAD+ <=> Acetaldehyde + NADH + H+ (R00754, EC 1.1.1.1). Catalysed by alcohol dehydrogenase, propanol-preferring: adhP (P8S55_07405).
  D-Glucose 1-phosphate <=> alpha-D-Glucose 6-phosphate (R00959, EC 5.4.2.2). Catalysed by phosphoglucomutase: pgm (P8S55_04905); phosphomannomutase / phosphoglucomutase: P8S55_13865.

[Modules complete in this genome]
  Glycolysis, core module involving three-carbon compounds (M00002)
  Glycolysis (Embden-Meyerhof pathway), glucose => pyruvate (M00001)
  Pyruvate oxidation, pyruvate => acetyl-CoA (M00307)
